# Metabolic pathways - Metallosphaera cuprina (part 2 of 4)
KEGG pathway mcn01100
Organism: Metallosphaera cuprina (Prokaryotes > Archaea > Thermoproteota > Metallosphaera)
Projected from a reference pathway through KEGG orthologs, so not all of it need apply to this organism.

[dTDP-L-Rha biosynthesis, Glc-1P => dTDP-L-Rha (module M00793, complete in this genome)]
(1) D-Glucose 1-phosphate <=> dTDP-glucose. dTTP + D-Glucose 1-phosphate <=> Diphosphate + dTDP-glucose (R02328, EC 2.7.7.24). Catalysed by glucose-1-phosphate thymidylyltransferase: Mcup_0626, Mcup_0924; UDP-N-acetylglucosamine diphosphorylase / glucose-1-phosphate thymidylyltransferase / UDP-N-acetylgalactosamine diphosphorylase / glucosamine-1-phosphate N-acetyltransferase / galactosamine-1-phosphate N-acetyltransferase: Mcup_1988.
(2) dTDP-glucose <=> dTDP-4-oxo-6-deoxy-D-glucose. dTDP-glucose <=> dTDP-4-oxo-6-deoxy-D-glucose + H2O (R06513, EC 4.2.1.46). Catalysed by dTDP-glucose 4,6-dehydratase: Mcup_0925.
(3) dTDP-4-oxo-6-deoxy-D-glucose <=> dTDP-4-dehydro-beta-L-rhamnose (R06514, EC 5.1.3.13). Catalysed by dTDP-4-dehydrorhamnose 3,5-epimerase: Mcup_0922.
(4) dTDP-4-dehydro-beta-L-rhamnose <=> dTDP-L-rhamnose. dTDP-L-rhamnose + NADP+ <=> dTDP-4-dehydro-beta-L-rhamnose + NADPH + H+ (R02777, EC 1.1.1.133). Catalysed by dTDP-4-dehydrorhamnose reductase: Mcup_0923, Mcup_1364.

[UDP-GlcNAc biosynthesis, prokaryotes, Fru-6P => UDP-GlcNAc (module M00909, complete in this genome)]
(1) D-Fructose 6-phosphate <=> D-Glucosamine 6-phosphate. Reaction R00768 (Mcup_0627), as in step 1 of module M01002.
(2) D-Glucosamine 6-phosphate <=> alpha-D-Glucosamine 1-phosphate. alpha-D-Glucosamine 1-phosphate <=> D-Glucosamine 6-phosphate (R02060, EC 5.4.2.10). Catalysed by phosphogalactosamine/phosphoglucosamine mutase: Mcup_1849.
(3) alpha-D-Glucosamine 1-phosphate <=> N-Acetyl-alpha-D-glucosamine 1-phosphate. Acetyl-CoA + alpha-D-Glucosamine 1-phosphate <=> CoA + N-Acetyl-alpha-D-glucosamine 1-phosphate (R05332, EC 2.3.1.157). Catalysed by UDP-N-acetylglucosamine diphosphorylase / glucose-1-phosphate thymidylyltransferase / UDP-N-acetylgalactosamine diphosphorylase / glucosamine-1-phosphate N-acetyltransferase / galactosamine-1-phosphate N-acetyltransferase: Mcup_1988.
(4) N-Acetyl-alpha-D-glucosamine 1-phosphate <=> UDP-N-acetyl-alpha-D-glucosamine. UTP + N-Acetyl-alpha-D-glucosamine 1-phosphate <=> Diphosphate + UDP-N-acetyl-alpha-D-glucosamine (R00416, EC 2.7.7.23). Catalysed by UDP-N-acetylglucosamine diphosphorylase / glucose-1-phosphate thymidylyltransferase / UDP-N-acetylgalactosamine diphosphorylase / glucosamine-1-phosphate N-acetyltransferase / galactosamine-1-phosphate N-acetyltransferase: Mcup_1988.

[C10-C20 isoprenoid biosynthesis, bacteria (module M00364, complete in this genome)]
(1) Dimethylallyl diphosphate + Isopentenyl diphosphate <=> Geranyl diphosphate. Dimethylallyl diphosphate + Isopentenyl diphosphate <=> Diphosphate + Geranyl diphosphate (R01658, EC 2.5.1.1). Catalysed by geranylgeranyl diphosphate synthase, type I: Mcup_0154.
(2) Geranyl diphosphate + Isopentenyl diphosphate <=> trans,trans-Farnesyl diphosphate. Geranyl diphosphate + Isopentenyl diphosphate <=> Diphosphate + trans,trans-Farnesyl diphosphate (R02003, EC 2.5.1.10). Catalysed by geranylgeranyl diphosphate synthase, type I: Mcup_0154.
(3) trans,trans-Farnesyl diphosphate + Isopentenyl diphosphate <=> Geranylgeranyl diphosphate. trans,trans-Farnesyl diphosphate + Isopentenyl diphosphate <=> Diphosphate + Geranylgeranyl diphosphate (R02061, EC 2.5.1.29). Catalysed by geranylgeranyl diphosphate synthase, type I: Mcup_0154.

[Pentose phosphate pathway, archaea, fructose-6P => ribose-5P (module M00580, complete in this genome)]
(1) D-Fructose 6-phosphate <=> D-arabino-Hex-3-ulose 6-phosphate. D-arabino-Hex-3-ulose 6-phosphate <=> D-Fructose 6-phosphate (R05339, EC 5.3.1.27). Catalysed by 6-phospho-3-hexuloisomerase: Mcup_1836.
(2) D-arabino-Hex-3-ulose 6-phosphate <=> D-Ribulose 5-phosphate. D-Ribulose 5-phosphate + Formaldehyde <=> D-arabino-Hex-3-ulose 6-phosphate (R05338, EC 4.1.2.43). Catalysed by 3-hexulose-6-phosphate synthase: Mcup_1845.
(3) D-Ribulose 5-phosphate <=> D-Ribose 5-phosphate. D-Ribose 5-phosphate <=> D-Ribulose 5-phosphate (R01056, EC 5.3.1.6). Catalysed by ribose 5-phosphate isomerase A: Mcup_2030.

[Pyruvate oxidation, pyruvate => acetyl-CoA (module M00307, complete in this genome)]
(1) Pyruvate + Thiamin diphosphate => 2-(alpha-Hydroxyethyl)thiamine diphosphate. Pyruvate + Thiamin diphosphate <=> 2-(alpha-Hydroxyethyl)thiamine diphosphate + CO2 (R00014, EC 2.2.1.6). Catalysed by acetolactate synthase I/II/III large subunit: Mcup_0355, Mcup_1654.
(2) 2-(alpha-Hydroxyethyl)thiamine diphosphate + Enzyme N6-(lipoyl)lysine => [Dihydrolipoyllysine-residue acetyltransferase] S-acetyldihydrolipoyllysine + Thiamin diphosphate. Reaction R03270. No gene is listed for this step.
(3) [Dihydrolipoyllysine-residue acetyltransferase] S-acetyldihydrolipoyllysine => Acetyl-CoA + Enzyme N6-(dihydrolipoyl)lysine. Reaction R02569. No gene is listed for this step.
* Alternative to steps 1-3: Pyruvate <=> Acetyl-CoA. Pyruvate + CoA + NAD+ <=> Acetyl-CoA + CO2 + NADH + H+ (R00209, EC 1.2.1.104). Catalysed by dihydrolipoyl dehydrogenase: Mcup_0278, Mcup_0313, Mcup_0680, Mcup_1163. Alternatively: 2 Reduced ferredoxin + Acetyl-CoA + CO2 + 2 H+ <=> 2 Oxidized ferredoxin + Pyruvate + CoA (R01196, EC 1.2.7.1, 1.2.7.11). Catalysed by pyruvate ferredoxin oxidoreductase alpha subunit: Mcup_1587, Mcup_1759; pyruvate ferredoxin oxidoreductase beta subunit: Mcup_1586, Mcup_1758; pyruvate ferredoxin oxidoreductase delta subunit: Mcup_1588, Mcup_1760; pyruvate ferredoxin oxidoreductase gamma subunit: Mcup_1589, Mcup_1761; 2-oxoglutarate/2-oxoacid ferredoxin oxidoreductase subunit alpha: Mcup_1569; 2-oxoglutarate/2-oxoacid ferredoxin oxidoreductase subunit beta: Mcup_1570.
(4) Enzyme N6-(dihydrolipoyl)lysine <=> Enzyme N6-(lipoyl)lysine. Reaction R07618 (Mcup_0278, Mcup_0313, Mcup_0680, Mcup_1163), as in step 6 of module M00009.

[Arginine biosynthesis, ornithine => arginine (module M00844, complete in this genome)]
(1) Carbamoyl phosphate + L-Ornithine <=> L-Citrulline. Carbamoyl phosphate + L-Ornithine <=> Orthophosphate + L-Citrulline (R01398, EC 2.1.3.3). Catalysed by ornithine carbamoyltransferase: Mcup_0524.
(2) L-Citrulline + L-Aspartate <=> N-(L-Arginino)succinate. ATP + L-Citrulline + L-Aspartate <=> AMP + Diphosphate + N-(L-Arginino)succinate (R01954, EC 6.3.4.5). Catalysed by argininosuccinate synthase: Mcup_0299.
(3) N-(L-Arginino)succinate <=> L-Arginine + Fumarate. N-(L-Arginino)succinate <=> Fumarate + L-Arginine (R01086, EC 4.3.2.1). Catalysed by argininosuccinate lyase: Mcup_0298.

[GDP-Man biosynthesis, Fru-6P => GDP-Man (module M01000, complete in this genome)]
(1) D-Fructose 6-phosphate <=> D-Mannose 6-phosphate. D-Mannose 6-phosphate <=> D-Fructose 6-phosphate (R00772, EC 5.3.1.8). Catalysed by glucose/mannose-6-phosphate isomerase: Mcup_0425.
(2) D-Mannose 6-phosphate <=> D-Mannose 1-phosphate (R01818, EC 5.4.2.8). Catalysed by phosphomannomutase / phosphoglucomutase: Mcup_1849.
(3) D-Mannose 1-phosphate <=> GDP-mannose. GTP + D-Mannose 1-phosphate <=> Diphosphate + GDP-mannose (R00885, EC 2.7.7.13). Catalysed by mannose-1-phosphate guanylyltransferase: Mcup_0394.

[Dicarboxylate-hydroxybutyrate cycle (module M00374, partly present)]
(1) Acetyl-CoA <=> Pyruvate. Reaction R01196 (Mcup_1587, Mcup_1759, Mcup_1586, Mcup_1758, Mcup_1588, Mcup_1760, Mcup_1589, Mcup_1761, Mcup_1569, Mcup_1570), as in the alternative to steps 1-3 of module M00307.
(2) Pyruvate <=> Phosphoenolpyruvate. ATP + Pyruvate + H2O <=> AMP + Phosphoenolpyruvate + Orthophosphate (R00199, EC 2.7.9.2). Catalysed by pyruvate, water dikinase: Mcup_0533, Mcup_1655.
(3) Phosphoenolpyruvate <=> Oxaloacetate. Orthophosphate + Oxaloacetate <=> H2O + Phosphoenolpyruvate + CO2 (R00345, EC 4.1.1.31). Catalysed by phosphoenolpyruvate carboxylase: Mcup_1246.
(4) Oxaloacetate <=> (S)-Malate. Reaction R00342 (Mcup_1632), as in step 10 of module M00009.
(5) (S)-Malate <=> Fumarate. Reaction R01082 (Mcup_0749), as in step 9 of module M00009.
(6) Fumarate <=> Succinate. Reaction R02164 (Mcup_1395, Mcup_1394, Mcup_1393, Mcup_1392), as in step 8 of module M00009.
(7) Succinate <=> Succinyl-CoA. Reaction R00405 (Mcup_0651, Mcup_0650), as in step 7 of module M00009.
(8) Succinyl-CoA <=> Succinate semialdehyde. Reaction R09280 (Mcup_1427), as in step 10 of module M00375.
(9) Succinate semialdehyde <=> 4-Hydroxybutanoic acid. Reaction R09281 (Mcup_0811), as in step 11 of module M00375.
(10) 4-Hydroxybutanoic acid <=> 4-Hydroxybutyryl-CoA. Reaction R09279 (Mcup_1674, Mcup_0813, Mcup_1685), as in step 12 of module M00375.
(11) 4-Hydroxybutyryl-CoA <=> Crotonoyl-CoA. Reaction R10782 (Mcup_0888), as in step 13 of module M00375.
(12) Crotonoyl-CoA <=> (S)-3-Hydroxybutanoyl-CoA. Reaction R03026 (Mcup_1693, Mcup_0812, Mcup_1680), as in step 14 of module M00375.
(13) (S)-3-Hydroxybutanoyl-CoA <=> Acetoacetyl-CoA. Reaction R01975 (Mcup_0812, Mcup_1680), as in step 15 of module M00375.
(14) Acetoacetyl-CoA <=> Acetyl-CoA. Reaction R00238 (Mcup_0582, Mcup_0956, Mcup_1437, Mcup_1683, Mcup_1691, Mcup_1798, Mcup_1799), as in step 16 of module M00375.

[Cobalamin biosynthesis, anaerobic, uroporphyrinogen III => sirohydrochlorin => cobyrinate a,c-diamide (module M00924, partly present)]
(1) Uroporphyrinogen III <=> Precorrin 2. 2 S-Adenosyl-L-methionine + Uroporphyrinogen III <=> 2 S-Adenosyl-L-homocysteine + Precorrin 2 (R03194, EC 2.1.1.107). Catalysed by uroporphyrin-III C-methyltransferase: Mcup_1494.
(2) Precorrin 2 <=> Sirohydrochlorin. Precorrin 2 + NAD+ <=> Sirohydrochlorin + NADH + H+ (R03947, EC 1.3.1.76). Catalysed by precorrin-2 dehydrogenase: Mcup_1859.
(3) Sirohydrochlorin <=> Cobalt-sirohydrochlorin. Sirohydrochlorin + Cobalt ion <=> Cobalt-sirohydrochlorin + 2 H+ (R05807, EC 4.99.1.3). Catalysed by sirohydrochlorin cobaltochelatase: Mcup_0064.
(4) Cobalt-sirohydrochlorin <=> Cobalt-factor III. Cobalt-sirohydrochlorin + S-Adenosyl-L-methionine <=> Cobalt-factor III + S-Adenosyl-L-homocysteine (R05808, EC 2.1.1.151). Catalysed by precorrin-2/cobalt-factor-2 C20-methyltransferase: Mcup_1411.
(5) Cobalt-factor III <=> Cobalt-precorrin 4. S-Adenosyl-L-methionine + Cobalt-factor III + Reduced acceptor <=> S-Adenosyl-L-homocysteine + Cobalt-precorrin 4 + Acceptor (R11580, EC 2.1.1.272). Catalysed by precorrin-3B C17-methyltransferase / cobalt-factor III methyltransferase: Mcup_0197.
(6) Cobalt-precorrin 4 <=> Cobalt-precorrin 5A. Cobalt-precorrin 4 + S-Adenosyl-L-methionine <=> Cobalt-precorrin 5A + S-Adenosyl-L-homocysteine (R05810, EC 2.1.1.271). Catalysed by precorrin-4/cobalt-precorrin-4 C11-methyltransferase: Mcup_1412.
(7) Cobalt-precorrin 5A <=> Cobalt-precorrin 5B. Cobalt-precorrin 5A + H2O <=> Cobalt-precorrin 5B + Acetaldehyde (R07772, EC 3.7.1.12). Catalysed by cobalt-precorrin 5A hydrolase: Mcup_0198.
(8) Cobalt-precorrin 5B <=> Cobalt-precorrin 6. Cobalt-precorrin 5B + S-Adenosyl-L-methionine <=> Cobalt-precorrin 6 + S-Adenosyl-L-homocysteine (R07773, EC 2.1.1.195). Catalysed by cobalt-precorrin-5B (C1)-methyltransferase: Mcup_0186.
(9) Cobalt-precorrin 6 <=> Cobalt-dihydro-precorrin 6. Reaction R05812. No gene is listed for this step.
(10) Cobalt-dihydro-precorrin 6 <=> Cobalt-precorrin 7. Cobalt-dihydro-precorrin 6 + S-Adenosyl-L-methionine <=> Cobalt-precorrin 7 + S-Adenosyl-L-homocysteine + CO2 (R07774, EC 2.1.1.196). Catalysed by cobalt-precorrin-6B (C15)-methyltransferase: Mcup_0179.
(11) Cobalt-precorrin 7 <=> Cobalt-precorrin 8. Cobalt-precorrin 7 + S-Adenosyl-L-methionine <=> Cobalt-precorrin 8 + S-Adenosyl-L-homocysteine (R07775, EC 2.1.1.289). Catalysed by cobalt-precorrin-7 (C5)-methyltransferase: Mcup_0185.
(12) Cobalt-precorrin 8 <=> Cobyrinate (R05814, EC 5.4.99.60). Catalysed by precorrin-8X/cobalt-precorrin-8 methylmutase: Mcup_0188.
(13) Cobyrinate <=> Cob(II)yrinate a,c diamide. Cobyrinate + 2 L-Glutamine + 2 ATP + 2 H2O <=> Cob(II)yrinate a,c diamide + 2 L-Glutamate + 2 ADP + 2 Orthophosphate (R05815, EC 6.3.5.11). Catalysed by cobyrinic acid a,c-diamide synthase: Mcup_0043.

[De novo purine biosynthesis, PRPP + glutamine => IMP (module M00048, partly present)]
(1) 5-Phospho-alpha-D-ribose 1-diphosphate + L-Glutamine <=> 5-Phosphoribosylamine. 5-Phosphoribosylamine + Diphosphate + L-Glutamate <=> L-Glutamine + 5-Phospho-alpha-D-ribose 1-diphosphate + H2O (R01072, EC 2.4.2.14). Catalysed by amidophosphoribosyltransferase: Mcup_0303, Mcup_0304.
(2) 5-Phosphoribosylamine <=> 5'-Phosphoribosylglycinamide. ATP + 5-Phosphoribosylamine + Glycine <=> ADP + Orthophosphate + 5'-Phosphoribosylglycinamide (R04144, EC 6.3.4.13). Catalysed by phosphoribosylamine---glycine ligase: Mcup_0302.
(3) 5'-Phosphoribosylglycinamide <=> 5'-Phosphoribosyl-N-formylglycinamide. Formate + ATP + 5'-Phosphoribosylglycinamide <=> ADP + Orthophosphate + 5'-Phosphoribosyl-N-formylglycinamide (R06974, EC 6.3.1.21). Catalysed by phosphoribosylglycinamide formyltransferase 2: Mcup_1561.
(4) 5'-Phosphoribosyl-N-formylglycinamide <=> 2-(Formamido)-N1-(5'-phosphoribosyl)acetamidine. ATP + 5'-Phosphoribosyl-N-formylglycinamide + L-Glutamine + H2O <=> ADP + Orthophosphate + 2-(Formamido)-N1-(5'-phosphoribosyl)acetamidine + L-Glutamate (R04463, EC 6.3.5.3). Catalysed by phosphoribosylformylglycinamidine synthase subunit PurS: Mcup_0307; phosphoribosylformylglycinamidine synthase subunit PurQ / glutaminase: Mcup_0306; phosphoribosylformylglycinamidine synthase subunit PurL: Mcup_0305.
(5) 2-(Formamido)-N1-(5'-phosphoribosyl)acetamidine <=> Aminoimidazole ribotide. ATP + 2-(Formamido)-N1-(5'-phosphoribosyl)acetamidine <=> ADP + Orthophosphate + Aminoimidazole ribotide (R04208, EC 6.3.3.1). Catalysed by phosphoribosylformylglycinamidine cyclo-ligase: Mcup_0301.
(6) Aminoimidazole ribotide <=> 5-Carboxyamino-1-(5-phospho-D-ribosyl)imidazole. ATP + Aminoimidazole ribotide + HCO3- <=> ADP + Orthophosphate + 5-Carboxyamino-1-(5-phospho-D-ribosyl)imidazole (R07404, EC 6.3.4.18). Catalysed by 5-(carboxyamino)imidazole ribonucleotide synthase: Mcup_0785.
(7) 5-Carboxyamino-1-(5-phospho-D-ribosyl)imidazole <=> 1-(5-Phospho-D-ribosyl)-5-amino-4-imidazolecarboxylate (R07405, EC 5.4.99.18). Catalysed by 5-(carboxyamino)imidazole ribonucleotide mutase: Mcup_0786.
(8) 1-(5-Phospho-D-ribosyl)-5-amino-4-imidazolecarboxylate <=> 1-(5'-Phosphoribosyl)-5-amino-4-(N-succinocarboxamide)-imidazole. ATP + 1-(5-Phospho-D-ribosyl)-5-amino-4-imidazolecarboxylate + L-Aspartate <=> ADP + Orthophosphate + 1-(5'-Phosphoribosyl)-5-amino-4-(N-succinocarboxamide)-imidazole (R04591, EC 6.3.2.6). Catalysed by phosphoribosylaminoimidazole-succinocarboxamide synthase: Mcup_0308.
(9) 1-(5'-Phosphoribosyl)-5-amino-4-(N-succinocarboxamide)-imidazole <=> 1-(5'-Phosphoribosyl)-5-amino-4-imidazolecarboxamide. 1-(5'-Phosphoribosyl)-5-amino-4-(N-succinocarboxamide)-imidazole <=> Fumarate + 1-(5'-Phosphoribosyl)-5-amino-4-imidazolecarboxamide (R04559, EC 4.3.2.2). Catalysed by adenylosuccinate lyase: Mcup_0018.
(10) 1-(5'-Phosphoribosyl)-5-amino-4-imidazolecarboxamide <=> 1-(5'-Phosphoribosyl)-5-formamido-4-imidazolecarboxamide. Formate + ATP + 1-(5'-Phosphoribosyl)-5-amino-4-imidazolecarboxamide <=> ADP + Orthophosphate + 1-(5'-Phosphoribosyl)-5-formamido-4-imidazolecarboxamide (R06975, EC 6.3.4.23). Catalysed by 5-formaminoimidazole-4-carboxamide-1-(beta)-D-ribofuranosyl 5'-monophosphate synthetase: Mcup_0016, Mcup_0017.
(11) 1-(5'-Phosphoribosyl)-5-formamido-4-imidazolecarboxamide <=> IMP. Reaction R01127. No gene is listed for this step.

[Valine/isoleucine biosynthesis, pyruvate => valine / 2-oxobutanoate => isoleucine (module M00019, partly present)]
(1) Pyruvate <=> (S)-2-Acetolactate. (S)-2-Acetolactate + CO2 <=> 2 Pyruvate (R00226, EC 2.2.1.6). Catalysed by acetolactate synthase I/II/III large subunit: Mcup_0355, Mcup_1654.
(2) (S)-2-Acetolactate <=> 3-Hydroxy-3-methyl-2-oxobutanoic acid (R05071, EC 1.1.1.86). Catalysed by ketol-acid reductoisomerase: Mcup_0357.
(3) 3-Hydroxy-3-methyl-2-oxobutanoic acid => (R)-2,3-Dihydroxy-3-methylbutanoate. (R)-2,3-Dihydroxy-3-methylbutanoate + NADP+ <=> 3-Hydroxy-3-methyl-2-oxobutanoic acid + NADPH + H+ (R04440, EC 1.1.1.86). Catalysed by ketol-acid reductoisomerase: Mcup_0357.
* Alternative to steps 2-3: (S)-2-Acetolactate => (R)-2,3-Dihydroxy-3-methylbutanoate. (R)-2,3-Dihydroxy-3-methylbutanoate + NADP+ <=> (S)-2-Acetolactate + NADPH + H+ (R04439, EC 1.1.1.86). Catalysed by ketol-acid reductoisomerase: Mcup_0357.
(4) (R)-2,3-Dihydroxy-3-methylbutanoate <=> 3-Methyl-2-oxobutanoic acid. (R)-2,3-Dihydroxy-3-methylbutanoate <=> 3-Methyl-2-oxobutanoic acid + H2O (R04441, EC 4.2.1.9). Catalysed by dihydroxy-acid dehydratase: Mcup_1429.
(5) 3-Methyl-2-oxobutanoic acid <=> L-Valine. Reaction R01214. No gene is listed for this step.
(6) New starting compound: 2-Oxobutanoate <=> (S)-2-Aceto-2-hydroxybutanoate. Pyruvate + 2-Oxobutanoate <=> (S)-2-Aceto-2-hydroxybutanoate + CO2 (R08648, EC 2.2.1.6). Catalysed by acetolactate synthase I/II/III large subunit: Mcup_0355, Mcup_1654.
(7) (S)-2-Aceto-2-hydroxybutanoate <=> (R)-3-Hydroxy-3-methyl-2-oxopentanoate (R05069, EC 1.1.1.86). Catalysed by ketol-acid reductoisomerase: Mcup_0357.
(8) (R)-3-Hydroxy-3-methyl-2-oxopentanoate => (R)-2,3-Dihydroxy-3-methylpentanoate. (R)-2,3-Dihydroxy-3-methylpentanoate + NADP+ <=> (R)-3-Hydroxy-3-methyl-2-oxopentanoate + NADPH + H+ (R05068, EC 1.1.1.86). Catalysed by ketol-acid reductoisomerase: Mcup_0357.
(9) (R)-2,3-Dihydroxy-3-methylpentanoate <=> (S)-3-Methyl-2-oxopentanoic acid. (R)-2,3-Dihydroxy-3-methylpentanoate <=> (S)-3-Methyl-2-oxopentanoic acid + H2O (R05070, EC 4.2.1.9). Catalysed by dihydroxy-acid dehydratase: Mcup_1429.
(10) (S)-3-Methyl-2-oxopentanoic acid <=> L-Isoleucine. Reaction R02199. No gene is listed for this step.

[Glycolysis (Embden-Meyerhof pathway), glucose => pyruvate (module M00001, partly present)]
(1) alpha-D-Glucose <=> alpha-D-Glucose 6-phosphate. Reaction R01786 or R02189 or R09085. No gene is listed for this step.
(2) alpha-D-Glucose 6-phosphate <=> D-Fructose 6-phosphate (R13199, EC 5.3.1.9). Catalysed by glucose/mannose-6-phosphate isomerase: Mcup_0425.
(3) D-Fructose 6-phosphate <=> D-Fructose 1,6-bisphosphate. Reaction R00756 or R05805. No gene is listed for this step.
(4) D-Fructose 1,6-bisphosphate <=> Glycerone phosphate + D-Glyceraldehyde 3-phosphate. Reaction R01068 (Mcup_2006, Mcup_1834), as in step 7 of module M00003.
(5) Glycerone phosphate <=> D-Glyceraldehyde 3-phosphate. Reaction R01015 (Mcup_0783), as in step 6 of module M00003.
(6) D-Glyceraldehyde 3-phosphate <=> 3-Phospho-D-glyceroyl phosphate. Reaction R01061 (Mcup_0577), as in step 5 of module M00003. Alternatively: Reaction R01063 (Mcup_0577), as in step 5 of module M00003.
(7) 3-Phospho-D-glyceroyl phosphate <=> 3-Phospho-D-glycerate. Reaction R01512 (Mcup_0576), as in step 4 of module M00003.
(8) 3-Phospho-D-glycerate <=> 2-Phospho-D-glycerate. Reaction R01518 (Mcup_1229, Mcup_0070), as in step 3 of module M00003.
(9) 2-Phospho-D-glycerate <=> Phosphoenolpyruvate. Reaction R00658 (Mcup_0560), as in step 2 of module M00003.
(10) Phosphoenolpyruvate <=> Pyruvate. ATP + Pyruvate <=> ADP + Phosphoenolpyruvate (R00200, EC 2.7.1.40). Catalysed by pyruvate kinase: Mcup_0823.

[Histidine biosynthesis, PRPP => histidine (module M00026, partly present)]
(1) 5-Phospho-alpha-D-ribose 1-diphosphate <=> 1-(5-Phospho-D-ribosyl)-ATP. 1-(5-Phospho-D-ribosyl)-ATP + Diphosphate <=> ATP + 5-Phospho-alpha-D-ribose 1-diphosphate (R01071, EC 2.4.2.17). Catalysed by ATP phosphoribosyltransferase: Mcup_0341.
(2) 1-(5-Phospho-D-ribosyl)-ATP <=> Phosphoribosyl-AMP. 1-(5-Phospho-D-ribosyl)-ATP + H2O <=> Phosphoribosyl-AMP + Diphosphate (R04035, EC 3.6.1.31). Catalysed by phosphoribosyl-ATP pyrophosphohydrolase: Mcup_0336.
(3) Phosphoribosyl-AMP <=> 5-(5-Phospho-D-ribosylaminoformimino)-1-(5-phosphoribosyl)-imidazole-4-carboxamide. Phosphoribosyl-AMP + H2O <=> 5-(5-Phospho-D-ribosylaminoformimino)-1-(5-phosphoribosyl)-imidazole-4-carboxamide (R04037, EC 3.5.4.19). Catalysed by phosphoribosyl-AMP cyclohydrolase: Mcup_0334.
(4) 5-(5-Phospho-D-ribosylaminoformimino)-1-(5-phosphoribosyl)-imidazole-4-carboxamide <=> N-(5'-Phospho-D-1'-ribulosylformimino)-5-amino-1-(5''-phospho-D-ribosyl)-4-imidazolecarboxamide. Reaction R04640. No gene is listed for this step.
(5) N-(5'-Phospho-D-1'-ribulosylformimino)-5-amino-1-(5''-phospho-D-ribosyl)-4-imidazolecarboxamide <=> D-erythro-1-(Imidazol-4-yl)glycerol 3-phosphate. N-(5'-Phospho-D-1'-ribulosylformimino)-5-amino-1-(5''-phospho-D-ribosyl)-4-imidazolecarboxamide + L-Glutamine <=> D-erythro-1-(Imidazol-4-yl)glycerol 3-phosphate + 1-(5'-Phosphoribosyl)-5-amino-4-imidazolecarboxamide + L-Glutamate (R04558, EC 4.3.2.10). Catalysed by imidazole glycerol-phosphate synthase subunit HisF: Mcup_0338; imidazole glycerol-phosphate synthase subunit HisH: Mcup_0335.
(6) D-erythro-1-(Imidazol-4-yl)glycerol 3-phosphate <=> 3-(Imidazol-4-yl)-2-oxopropyl phosphate. D-erythro-1-(Imidazol-4-yl)glycerol 3-phosphate <=> 3-(Imidazol-4-yl)-2-oxopropyl phosphate + H2O (R03457, EC 4.2.1.19). Catalysed by imidazoleglycerol-phosphate dehydratase: Mcup_0339.
(7) 3-(Imidazol-4-yl)-2-oxopropyl phosphate <=> L-Histidinol phosphate. L-Histidinol phosphate + 2-Oxoglutarate <=> 3-(Imidazol-4-yl)-2-oxopropyl phosphate + L-Glutamate (R03243, EC 2.6.1.9). Catalysed by histidinol-phosphate aminotransferase: Mcup_0342.
(8) L-Histidinol phosphate <=> L-Histidinol. Reaction R03013. No gene is listed for this step.
(9) L-Histidinol <=> L-Histidinal. L-Histidinol + NAD+ <=> L-Histidinal + NADH + H+ (R03012, EC 1.1.1.23). Catalysed by histidinol dehydrogenase: Mcup_0337.
(10) L-Histidinal <=> L-Histidine. L-Histidinal + H2O + NAD+ <=> L-Histidine + NADH + H+ (R01163, EC 1.1.1.23). Catalysed by histidinol dehydrogenase: Mcup_0337.

[Methionine biosynthesis, aspartate => homoserine => methionine (module M00017, partly present)]
(1) L-Aspartate <=> 4-Phospho-L-aspartate. Reaction R00480 (Mcup_0528), as in step 1 of module M00018.
(2) 4-Phospho-L-aspartate <=> L-Aspartate 4-semialdehyde. Reaction R02291 (Mcup_0527), as in step 2 of module M00018.
(3) L-Aspartate 4-semialdehyde <=> L-Homoserine. Reaction R01773 (Mcup_0284), as in step 3 of module M00018. Alternatively: Reaction R01775 (Mcup_0284), as in step 3 of module M00018.
(4) L-Homoserine <=> O-Succinyl-L-homoserine. Reaction R01777. No gene is listed for this step.
(5) O-Succinyl-L-homoserine <=> L-Cystathionine. O-Succinyl-L-homoserine + L-Cysteine <=> L-Cystathionine + Succinate (R03260, EC 2.5.1.48). Catalysed by cystathionine gamma-synthase: Mcup_1391.
(6) From the product of step 3: L-Homoserine <=> O-Phospho-L-homoserine. Reaction R01771 (Mcup_1390), as in step 4 of module M00018.
(7) O-Phospho-L-homoserine <=> L-Cystathionine. Reaction R13363. No gene is listed for this step.
(8) L-Cystathionine <=> L-Homocysteine. Reaction R01286. No gene is listed for this step.
(9) L-Homocysteine <=> L-Methionine. 5-Methyltetrahydropteroyltri-L-glutamate + L-Homocysteine <=> Tetrahydropteroyltri-L-glutamate + L-Methionine (R04405, EC 2.1.1.14). Catalysed by 5-methyltetrahydropteroyltriglutamate--homocysteine methyltransferase: Mcup_0060, Mcup_0061.

[C5 isoprenoid biosynthesis, mevalonate pathway, archaea (module M00849, partly present)]
(1) Acetyl-CoA <=> Acetoacetyl-CoA. Reaction R00238 (Mcup_0582, Mcup_0956, Mcup_1437, Mcup_1683, Mcup_1691, Mcup_1798, Mcup_1799), as in step 16 of module M00375.
(2) Acetoacetyl-CoA + Acetyl-CoA <=> (S)-3-Hydroxy-3-methylglutaryl-CoA. Reaction R01978 (Mcup_0583), as in step 2 of module M00095.
(3) (S)-3-Hydroxy-3-methylglutaryl-CoA <=> (R)-Mevalonate. Reaction R02082 (Mcup_0580), as in step 3 of module M00095.
(4) (R)-Mevalonate <=> (R)-5-Phosphomevalonate. Reaction R02245 (Mcup_0628), as in step 4 of module M00095.
(5) (R)-5-Phosphomevalonate <=> trans-Anhydromevalonate 5-phosphate. Reaction R12894. No gene is listed for this step.
(6) trans-Anhydromevalonate 5-phosphate <=> Isopentenyl phosphate. trans-Anhydromevalonate 5-phosphate <=> Isopentenyl phosphate + CO2 (R12895, EC 4.1.1.126). Catalysed by flavin prenyltransferase: Mcup_0087.
(7) From the product of step 3: (R)-Mevalonate <=> (R)-Mevalonate 3-phosphate. Reaction R10779. No gene is listed for this step.
(8) (R)-Mevalonate 3-phosphate <=> (R)-Mevalonate 3,5-bisphosphate. Reaction R10780. No gene is listed for this step.
(9) (R)-Mevalonate 3,5-bisphosphate <=> Isopentenyl phosphate. Reaction R10781. No gene is listed for this step.
(10) Isopentenyl phosphate <=> Isopentenyl diphosphate. ATP + Isopentenyl phosphate <=> ADP + Isopentenyl diphosphate (R10093, EC 2.7.4.26). Catalysed by isopentenyl phosphate kinase: Mcup_0152.
(11) Isopentenyl diphosphate <=> Dimethylallyl diphosphate. Reaction R01123 (Mcup_0153), as in step 7 of module M00095.

[Cobalamin biosynthesis, aerobic, uroporphyrinogen III => precorrin 2 => cobyrinate a,c-diamide (module M00925, partly present)]
(1) Uroporphyrinogen III <=> Precorrin 2. Reaction R03194 (Mcup_1494), as in step 1 of module M00924.
(2) Precorrin 2 <=> Precorrin 3A. S-Adenosyl-L-methionine + Precorrin 2 <=> S-Adenosyl-L-homocysteine + Precorrin 3A + H+ (R03948, EC 2.1.1.130). Catalysed by precorrin-2/cobalt-factor-2 C20-methyltransferase: Mcup_1411.
(3) Precorrin 3A <=> Precorrin 3B. Reaction R05217. No gene is listed for this step.
(4) Precorrin 3B <=> Precorrin 4. S-Adenosyl-L-methionine + Precorrin 3B <=> S-Adenosyl-L-homocysteine + Precorrin 4 (R05180, EC 2.1.1.131). Catalysed by precorrin-3B C17-methyltransferase / cobalt-factor III methyltransferase: Mcup_0197.
(5) Precorrin 4 <=> Precorrin 5. S-Adenosyl-L-methionine + Precorrin 4 <=> S-Adenosyl-L-homocysteine + Precorrin 5 (R05181, EC 2.1.1.133). Catalysed by precorrin-4/cobalt-precorrin-4 C11-methyltransferase: Mcup_1412.
(6) Precorrin 5 <=> Precorrin 6X. Reaction R05219. No gene is listed for this step.
(7) Precorrin 6X <=> Precorrin 6Y. Reaction R05150. No gene is listed for this step.
(8) Precorrin 6Y <=> Precorrin 8X. Reaction R05149. No gene is listed for this step.
(9) Precorrin 8X <=> Hydrogenobyrinate (R05177, EC 5.4.99.61). Catalysed by precorrin-8X/cobalt-precorrin-8 methylmutase: Mcup_0188.
(10) Hydrogenobyrinate <=> Hydrogenobyrinate a,c diamide. Hydrogenobyrinate + 2 L-Glutamine + 2 ATP + 2 H2O <=> Hydrogenobyrinate a,c diamide + 2 Orthophosphate + 2 L-Glutamate + 2 ADP (R05224, EC 6.3.5.9). Catalysed by cobyrinic acid a,c-diamide synthase: Mcup_0043.
(11) Hydrogenobyrinate a,c diamide <=> Cob(II)yrinate a,c diamide. Hydrogenobyrinate a,c diamide + Cobalt ion + ATP + H2O <=> Cob(II)yrinate a,c diamide + Orthophosphate + ADP + H+ (R05227, EC 6.6.1.2). Catalysed by cobaltochelatase CobN: Mcup_0200.

[PreQ1 biosynthesis, GTP => 7-Aminomethyl-7-deazaguanine (module M00988, partly present)]
(1) GTP <=> Formamidopyrimidine nucleoside triphosphate. GTP + H2O <=> Formamidopyrimidine nucleoside triphosphate (R00428, EC 3.5.4.16). Catalysed by GTP cyclohydrolase IA: Mcup_0618.
(2) Formamidopyrimidine nucleoside triphosphate <=> 2,5-Diaminopyrimidine nucleoside triphosphate. Formamidopyrimidine nucleoside triphosphate + H2O <=> 2,5-Diaminopyrimidine nucleoside triphosphate + Formate (R05046, EC 3.5.4.16). Catalysed by GTP cyclohydrolase IA: Mcup_0618.
(3) 2,5-Diaminopyrimidine nucleoside triphosphate <=> 2,5-Diamino-6-(5'-triphosphoryl-3',4'-trihydroxy-2'-oxopentyl)-amino-4-oxopyrimidine (R05048, EC 3.5.4.16). Catalysed by GTP cyclohydrolase IA: Mcup_0618.
(4) 2,5-Diamino-6-(5'-triphosphoryl-3',4'-trihydroxy-2'-oxopentyl)-amino-4-oxopyrimidine <=> 7,8-Dihydroneopterin 3'-triphosphate. 7,8-Dihydroneopterin 3'-triphosphate + H2O <=> 2,5-Diamino-6-(5'-triphosphoryl-3',4'-trihydroxy-2'-oxopentyl)-amino-4-oxopyrimidine (R04639, EC 3.5.4.16). Catalysed by GTP cyclohydrolase IA: Mcup_0618.
(5) 7,8-Dihydroneopterin 3'-triphosphate <=> 6-Carboxy-5,6,7,8-tetrahydropterin. 7,8-Dihydroneopterin 3'-triphosphate + H2O <=> 6-Carboxy-5,6,7,8-tetrahydropterin + Acetaldehyde + Triphosphate (R09959, EC 4.1.2.50). Catalysed by 6-pyruvoyltetrahydropterin/6-carboxytetrahydropterin synthase: Mcup_1474.
(6) 6-Carboxy-5,6,7,8-tetrahydropterin <=> 7-Carboxy-7-carbaguanine. 6-Carboxy-5,6,7,8-tetrahydropterin <=> 7-Carboxy-7-carbaguanine + Ammonia (R10002, EC 4.3.99.3). Catalysed by 7-carboxy-7-deazaguanine synthase: Mcup_0311.
(7) 7-Carboxy-7-carbaguanine <=> 7-Cyano-7-carbaguanine. 2 ATP + Ammonia + 7-Carboxy-7-carbaguanine <=> 2 AMP + 2 Diphosphate + 7-Cyano-7-carbaguanine (R09978, EC 6.3.4.20). Catalysed by 7-cyano-7-deazaguanine synthase: Mcup_0664, Mcup_1548.
(8) 7-Cyano-7-carbaguanine <=> 7-Aminomethyl-7-carbaguanine. Reaction R07605. No gene is listed for this step.

[Shikimate pathway, phosphoenolpyruvate + erythrose-4P => chorismate (module M00022, partly present)]
(1) Phosphoenolpyruvate + D-Erythrose 4-phosphate <=> 2-Dehydro-3-deoxy-D-arabino-heptonate 7-phosphate. Phosphoenolpyruvate + D-Erythrose 4-phosphate + H2O <=> 2-Dehydro-3-deoxy-D-arabino-heptonate 7-phosphate + Orthophosphate (R01826, EC 2.5.1.54). Catalysed by 3-deoxy-7-phosphoheptulonate synthase: Mcup_0407.
(2) 2-Dehydro-3-deoxy-D-arabino-heptonate 7-phosphate <=> 3-Dehydroquinate. 2-Dehydro-3-deoxy-D-arabino-heptonate 7-phosphate <=> 3-Dehydroquinate + Orthophosphate (R03083, EC 4.2.3.4). Catalysed by 3-dehydroquinate synthase: Mcup_0408.
(3) 3-Dehydroquinate <=> 3-Dehydroshikimate. 3-Dehydroquinate <=> 3-Dehydroshikimate + H2O (R03084, EC 4.2.1.10). Catalysed by 3-dehydroquinate dehydratase I: Mcup_0413.
(4) 3-Dehydroshikimate <=> Shikimate. Reaction R02413. No gene is listed for this step.
(5) Shikimate <=> Shikimate 3-phosphate. ATP + Shikimate <=> ADP + Shikimate 3-phosphate (R02412, EC 2.7.1.71). Catalysed by shikimate kinase: Mcup_0411.
(6) Shikimate 3-phosphate <=> 5-O-(1-Carboxyvinyl)-3-phosphoshikimate. Phosphoenolpyruvate + Shikimate 3-phosphate <=> Orthophosphate + 5-O-(1-Carboxyvinyl)-3-phosphoshikimate (R03460, EC 2.5.1.19). Catalysed by 3-phosphoshikimate 1-carboxyvinyltransferase: Mcup_0412.
(7) 5-O-(1-Carboxyvinyl)-3-phosphoshikimate <=> Chorismate. 5-O-(1-Carboxyvinyl)-3-phosphoshikimate <=> Chorismate + Orthophosphate (R01714, EC 4.2.3.5). Catalysed by chorismate synthase: Mcup_0410.

[Formaldehyde assimilation, serine pathway (module M00346, partly present)]
(1) Glycine <=> L-Serine. 5,10-Methylenetetrahydrofolate + Glycine + H2O <=> Tetrahydrofolate + L-Serine (R00945, EC 2.1.2.1). Catalysed by glycine hydroxymethyltransferase: Mcup_0579.
(2) L-Serine <=> Hydroxypyruvate. Reaction R00588. No gene is listed for this step.
(3) Hydroxypyruvate <=> D-Glycerate. D-Glycerate + NAD+ <=> Hydroxypyruvate + NADH + H+ (R01388, EC 1.1.1.26). Catalysed by glyoxylate reductase: Mcup_1815.
(4) D-Glycerate <=> 2-Phospho-D-glycerate. D-Glycerate + ATP <=> 2-Phospho-D-glycerate + ADP (R08572, EC 2.7.1.165). Catalysed by glycerate 2-kinase: Mcup_0274.
(5) 2-Phospho-D-glycerate <=> Phosphoenolpyruvate. Reaction R00658 (Mcup_0560), as in step 2 of module M00003.
(6) Phosphoenolpyruvate <=> Oxaloacetate. Reaction R00345 (Mcup_1246), as in step 3 of module M00374.
(7) Oxaloacetate <=> (S)-Malate. Reaction R00342 (Mcup_1632), as in step 10 of module M00009.
(8) (S)-Malate <=> L-Malyl-CoA. Reaction R01256. No gene is listed for this step.
(9) L-Malyl-CoA <=> Glyoxylate. Reaction R00473. No gene is listed for this step.
(10) Glyoxylate <=> Glycine. Reaction R00588. No gene is listed for this step.

[Siroheme biosynthesis, glutamyl-tRNA => siroheme (module M00846, partly present)]
(1) L-Glutamyl-tRNA(Glu) <=> (S)-4-Amino-5-oxopentanoate. L-Glutamyl-tRNA(Glu) + NADPH + H+ <=> (S)-4-Amino-5-oxopentanoate + tRNA(Glu) + NADP+ (R04109, EC 1.2.1.70). Catalysed by glutamyl-tRNA reductase: Mcup_1858.
(2) (S)-4-Amino-5-oxopentanoate <=> 5-Aminolevulinate. 5-Aminolevulinate <=> (S)-4-Amino-5-oxopentanoate (R02272, EC 5.4.3.8). Catalysed by glutamate-1-semialdehyde 2,1-aminomutase: Mcup_1856.
(3) 5-Aminolevulinate <=> Porphobilinogen. 2 5-Aminolevulinate <=> Porphobilinogen + 2 H2O (R00036, EC 4.2.1.24). Catalysed by porphobilinogen synthase: Mcup_1857.
(4) Porphobilinogen <=> Hydroxymethylbilane. 4 Porphobilinogen + H2O <=> Hydroxymethylbilane + 4 Ammonia (R00084, EC 2.5.1.61). Catalysed by hydroxymethylbilane synthase: Mcup_1855.
(5) Hydroxymethylbilane <=> Uroporphyrinogen III. Reaction R03165. No gene is listed for this step.
(6) Uroporphyrinogen III <=> Precorrin 2. Reaction R03194 (Mcup_1494), as in step 1 of module M00924.
(7) Precorrin 2 <=> Sirohydrochlorin. Reaction R03947 (Mcup_1859), as in step 2 of module M00924.
(8) Sirohydrochlorin <=> Siroheme. Reaction R02864. No gene is listed for this step.

[Coenzyme A biosynthesis, archaea, 2-oxoisovalerate => 4-phosphopantoate => CoA (module M00914, partly present)]
(1) 3-Methyl-2-oxobutanoic acid <=> 2-Dehydropantoate. 5,10-Methylenetetrahydrofolate + 3-Methyl-2-oxobutanoic acid + H2O <=> Tetrahydrofolate + 2-Dehydropantoate (R01226, EC 2.1.2.11). Catalysed by 3-methyl-2-oxobutanoate hydroxymethyltransferase: Mcup_1488.
(2) 2-Dehydropantoate <=> (R)-Pantoate. Reaction R02472. No gene is listed for this step.
(3) (R)-Pantoate <=> (R)-4-Phosphopantoate. ATP + (R)-Pantoate <=> ADP + (R)-4-Phosphopantoate (R09378, EC 2.7.1.169). Catalysed by pantoate kinase: Mcup_1490.
(4) (R)-4-Phosphopantoate <=> D-4'-Phosphopantothenate. ATP + (R)-4-Phosphopantoate + beta-Alanine <=> AMP + Diphosphate + D-4'-Phosphopantothenate (R09379, EC 6.3.2.36). Catalysed by 4-phosphopantoate---beta-alanine ligase: Mcup_1489.
(5) D-4'-Phosphopantothenate <=> (R)-4'-Phosphopantothenoyl-L-cysteine. CTP + D-4'-Phosphopantothenate + L-Cysteine <=> CMP + Diphosphate + (R)-4'-Phosphopantothenoyl-L-cysteine (R04231, EC 6.3.2.5). Catalysed by phosphopantothenoylcysteine decarboxylase / phosphopantothenate---cysteine ligase: Mcup_1928.
(6) (R)-4'-Phosphopantothenoyl-L-cysteine <=> Pantetheine 4'-phosphate. (R)-4'-Phosphopantothenoyl-L-cysteine <=> Pantetheine 4'-phosphate + CO2 (R03269, EC 4.1.1.36). Catalysed by phosphopantothenoylcysteine decarboxylase / phosphopantothenate---cysteine ligase: Mcup_1928.
(7) Pantetheine 4'-phosphate <=> Dephospho-CoA. Reaction R03035. No gene is listed for this step.
(8) Dephospho-CoA <=> CoA. GTP + Dephospho-CoA <=> GDP + CoA (R12608, EC 2.7.1.237). Catalysed by GTP-dependent dephospho-CoA kinase: Mcup_0069.
